Fatty acid biosynthesis in Lancefieldella parvula DSM 20469
Subsystem of 521095.6 (emmamglass/ProbioticsAndWomensHealth), a genome-scale metabolic model of Lancefieldella parvula DSM 20469. It holds 10 reactions and 2 genes.
The model file names no subsystems; reactions are grouped by the subsystem or pathway that their identifiers have in BiGG, VMH, KEGG or MetaCyc, so a group may be only a fragment of its pathway.
Identifiers like apv:Apar_0283 are KEGG genes, often of other species, which seem to stand in for this genome's matching genes.

- R-3-hydroxypalmitoyl-acyl-carrierprotein- + NADP + 2 H+ <-> 3-oxohexadecanoyl-acp + NADPH in the cytosol. (3R)-3-Hydroxypalmitoyl-[acyl-carrier-protein]:NADP+ oxidoreductase (EC 1.1.1.100, 2.3.1.85, 2.3.1.86), encoded by apv:Apar_0283.
- D-3-Hydroxydodecanoyl-[acp] + NADP <-> 3-oxododecanoyl-acp + NADPH in the cytosol. 3-Oxo-Dodecanoyl-[Acyl-Carrier Protein] Reductase (EC 1.1.1.100, 2.3.1.85, 2.3.1.86), encoded by apv:Apar_0283.
- (R)-3-Hydroxydecanoyl-[acyl-carrier protein] + NADP <-> 3-oxodecanoyl-acp + NADPH + H+ in the cytosol. (3R)-3-Hydroxydecanoyl-[acyl-carrier-protein]:NADP+ oxidoreductase (EC 1.1.1.100, 2.3.1.85, 2.3.1.86), encoded by apv:Apar_0283.
- (R)-3-Hydroxybutanoyl-[acyl-carrier protein] + NADP <-> Acetoacetyl-ACP + NADPH in the cytosol. (3R)-3-Hydroxybutanoyl-[acyl-carrier protein]:NADP+ oxidoreductase (EC 1.1.1.100, 2.3.1.85, 2.3.1.86), encoded by apv:Apar_0283.
- HMA + NADP <-> 3-oxotetradecanoyl-acp + NADPH in the cytosol. 3-Oxo-Meristoyl-[Acyl-Carrier Protein] Reductase (EC 1.1.1.100, 2.3.1.85, 2.3.1.86), encoded by apv:Apar_0283.
- (R)-3-Hydroxyoctanoyl-[acyl-carrier protein] + NADP <-> 3-oxooctanoyl-acp + NADPH + H+ in the cytosol. (3R)-3-Hydroxyoctanoyl-[acyl-carrier-protein]:NADP+ oxidoreductase (EC 1.1.1.100, 2.3.1.85, 2.3.1.86), encoded by apv:Apar_0283.
- D-3-Hydroxyhexanoyl-[acp] + NADP <-> 3-Oxohexanoyl-[acp] + NADPH in the cytosol. 3-Hydroxyhexanoyl-[Acyl-Carrier Protein] Reductase (EC 1.1.1.100, 2.3.1.85, 2.3.1.86), encoded by apv:Apar_0283.
- Octanoyl-ACP + H2O <-> octanoate + H+ + ACP in the cytosol. Fatty-Acyl-Acp Hydrolase (N-C8:0) (EC 3.1.2.-, 3.1.2.14), encoded by apv:Apar_0635.
- Decanoyl-ACP + H2O <-> Decanoate + H+ + ACP in the cytosol. Fatty-Acyl-Acp Hydrolase (N-C10:0) (EC 3.1.2.-, 3.1.2.14), encoded by apv:Apar_0635.
- Dodecanoyl-ACP + H2O <-> ddca + H+ + ACP in the cytosol. 3.1.2.21-RXN (EC 3.1.2.14), encoded by apv:Apar_0635.